A KEGG organism pathway
Organism: Thermococcus piezophilus (Prokaryotes > Archaea > Methanobacteriota > Thermococcus)
The steps and any description are KEGG's general ones. This genome's genes are matched to them by orthology.

## Reaction sequence 1
Step 1: UMP <=> UDP. ATP + UMP <=> ADP + UDP (R00158, EC 2.7.4.22). Catalysed by uridylate kinase: A7C91_01940.
Step 2: UDP <=> UTP. ATP + UDP <=> ADP + UTP (R00156, EC 2.7.4.6). Catalysed by nucleoside-diphosphate kinase: A7C91_00340.
Step 3: UTP => CTP. ATP + UTP + Ammonia <=> ADP + Orthophosphate + CTP (R00571, EC 6.3.4.2). Catalysed by CTP synthase: A7C91_07775. Alternatively: ATP + UTP + L-Glutamine + H2O <=> ADP + Orthophosphate + CTP + L-Glutamate (R00573, EC 6.3.4.2). Catalysed by CTP synthase: A7C91_07775.
Step 4: CTP <=> CDP. ATP + CDP <=> ADP + CTP (R00570, EC 2.7.4.6). Catalysed by nucleoside-diphosphate kinase: A7C91_00340.

## Reaction sequence 2
Step 1: GTP => (8S)-3',8-Cyclo-7,8-dihydroguanosine 5'-triphosphate. GTP + S-Adenosyl-L-methionine + Reduced acceptor <=> (8S)-3',8-Cyclo-7,8-dihydroguanosine 5'-triphosphate + 5'-Deoxyadenosine + L-Methionine + Acceptor (R09394, EC 4.1.99.22). Catalysed by GTP 3',8-cyclase: A7C91_02665.
Step 2: (8S)-3',8-Cyclo-7,8-dihydroguanosine 5'-triphosphate => Precursor Z. (8S)-3',8-Cyclo-7,8-dihydroguanosine 5'-triphosphate + H2O <=> Precursor Z + Diphosphate (R11372, EC 4.6.1.17). Catalysed by cyclic pyranopterin monophosphate synthase: A7C91_09695.
Step 3: Precursor Z => Molybdopterin. Precursor Z + 2 Thiocarboxy-[sulfur-carrier protein] <=> Molybdopterin + 2 Sulfur-carrier protein (R09395, EC 2.8.1.12). Catalysed by molybdopterin synthase catalytic subunit: A7C91_04060.
Step 4: Molybdopterin => Adenylated molybdopterin. ATP + Molybdopterin <=> Diphosphate + Adenylated molybdopterin (R09726, EC 2.7.7.75). Catalysed by molybdopterin adenylyltransferase: A7C91_09570.
Step 5: Adenylated molybdopterin => Molybdoenzyme molybdenum cofactor. Adenylated molybdopterin + Molybdate <=> Molybdoenzyme molybdenum cofactor + AMP + H2O (R09735, EC 2.10.1.1). Catalysed by molybdopterin molybdotransferase: A7C91_00955, A7C91_09575.

## Reaction sequence 3 (genes listed for only part of it)
Step 1: Glycine + NAD+ => ADP-5-ethyl-4-methylthiazole-2-carboxylate. NAD+ + Glycine + Hydrogen sulfide <=> Nicotinamide + ADP-5-ethyl-4-methylthiazole-2-carboxylate + 3 H2O (R12026, EC 2.4.2.59). Catalysed by sulfide-dependent adenosine diphosphate thiazole synthase: A7C91_09070.
Step 2: ADP-5-ethyl-4-methylthiazole-2-carboxylate => 2-(2-Carboxy-4-methylthiazol-5-yl)ethyl phosphate. Reaction R10711. No gene is listed for this step.
Step 3: New starting compound: Aminoimidazole ribotide => 4-Amino-2-methyl-5-(phosphooxymethyl)pyrimidine. Aminoimidazole ribotide + S-Adenosyl-L-methionine <=> 4-Amino-2-methyl-5-(phosphooxymethyl)pyrimidine + 5'-Deoxyadenosine + L-Methionine + Formate + CO (R03472, EC 4.1.99.17). Catalysed by phosphomethylpyrimidine synthase: A7C91_09075.
Step 4: 4-Amino-2-methyl-5-(phosphooxymethyl)pyrimidine => 4-Amino-5-hydroxymethyl-2-methylpyrimidine diphosphate. ATP + 4-Amino-2-methyl-5-(phosphooxymethyl)pyrimidine <=> ADP + 4-Amino-5-hydroxymethyl-2-methylpyrimidine diphosphate (R04509, EC 2.7.4.7). Catalysed by hydroxymethylpyrimidine kinase / phosphomethylpyrimidine kinase / thiamine-phosphate diphosphorylase: A7C91_09065.
Step 5: 4-Amino-5-hydroxymethyl-2-methylpyrimidine diphosphate + 2-(2-Carboxy-4-methylthiazol-5-yl)ethyl phosphate => Thiamin monophosphate. 4-Amino-5-hydroxymethyl-2-methylpyrimidine diphosphate + 2-(2-Carboxy-4-methylthiazol-5-yl)ethyl phosphate <=> Thiamin monophosphate + Diphosphate + CO2 (R10712, EC 2.5.1.3). Catalysed by hydroxymethylpyrimidine kinase / phosphomethylpyrimidine kinase / thiamine-phosphate diphosphorylase: A7C91_09065.
Step 6: Thiamin monophosphate => Thiamin diphosphate. ATP + Thiamin monophosphate <=> ADP + Thiamin diphosphate (R00617, EC 2.7.4.16). Catalysed by thiamine-monophosphate kinase: A7C91_08105.

## Reaction sequence 4
Step 1: IMP => N6-(1,2-Dicarboxyethyl)-AMP. GTP + IMP + L-Aspartate <=> GDP + Orthophosphate + N6-(1,2-Dicarboxyethyl)-AMP (R01135, EC 6.3.4.4). Catalysed by adenylosuccinate synthase: A7C91_00110.
Step 2: N6-(1,2-Dicarboxyethyl)-AMP => AMP. N6-(1,2-Dicarboxyethyl)-AMP <=> Fumarate + AMP (R01083, EC 4.3.2.2). Catalysed by adenylosuccinate lyase: A7C91_00205.
Step 3: AMP => ADP. ATP + AMP <=> 2 ADP (R00127, EC 2.7.4.3). Catalysed by adenylate kinase: A7C91_06385, A7C91_06765, A7C91_10095; adenylate kinase: A7C91_08845.
Step 4: ADP => ATP. ATP + NDP <=> ADP + Nucleoside triphosphate (R00331, EC 2.7.4.6). Catalysed by nucleoside-diphosphate kinase: A7C91_00340.

## Reaction sequence 5 (genes listed for only part of it)
Step 1: 3-Methyl-2-oxobutanoic acid => 2-Dehydropantoate. 5,10-Methylenetetrahydrofolate + 3-Methyl-2-oxobutanoic acid + H2O <=> Tetrahydrofolate + 2-Dehydropantoate (R01226, EC 2.1.2.11). Catalysed by 3-methyl-2-oxobutanoate hydroxymethyltransferase: A7C91_09720.
Step 2: 2-Dehydropantoate => (R)-Pantoate. (R)-Pantoate + NADP+ <=> 2-Dehydropantoate + NADPH + H+ (R02472, EC 1.1.1.169). Catalysed by 2-dehydropantoate 2-reductase: A7C91_04965.
Step 3: (R)-Pantoate => (R)-4-Phosphopantoate. ATP + (R)-Pantoate <=> ADP + (R)-4-Phosphopantoate (R09378, EC 2.7.1.169). Catalysed by pantoate kinase: A7C91_04640.
Step 4: (R)-4-Phosphopantoate => D-4'-Phosphopantothenate. Reaction R09379. No gene is listed for this step.
Step 5: D-4'-Phosphopantothenate => (R)-4'-Phosphopantothenoyl-L-cysteine. CTP + D-4'-Phosphopantothenate + L-Cysteine <=> CMP + Diphosphate + (R)-4'-Phosphopantothenoyl-L-cysteine (R04231, EC 6.3.2.5). Catalysed by phosphopantothenoylcysteine decarboxylase / phosphopantothenate---cysteine ligase: A7C91_10180.
Step 6: (R)-4'-Phosphopantothenoyl-L-cysteine => Pantetheine 4'-phosphate. (R)-4'-Phosphopantothenoyl-L-cysteine <=> Pantetheine 4'-phosphate + CO2 (R03269, EC 4.1.1.36). Catalysed by phosphopantothenoylcysteine decarboxylase / phosphopantothenate---cysteine ligase: A7C91_10180.
Step 7: Pantetheine 4'-phosphate => Dephospho-CoA. ATP + Pantetheine 4'-phosphate <=> Diphosphate + Dephospho-CoA (R03035, EC 2.7.7.3). Catalysed by pantetheine-phosphate adenylyltransferase: A7C91_03960.
Step 8: Dephospho-CoA => CoA. GTP + Dephospho-CoA <=> GDP + CoA (R12608, EC 2.7.1.237). Catalysed by GTP-dependent dephospho-CoA kinase: A7C91_05570.

## Reaction sequence 6 (genes listed for only part of it)
Step 1: Cob(II)yrinate a,c diamide => Adenosyl cobyrinate a,c diamide. 2 ATP + 2 Cob(II)yrinate a,c diamide + [Reduced NADPH---hemoprotein reductase] <=> 2 Triphosphate + 2 Adenosyl cobyrinate a,c diamide + [Oxidized NADPH---hemoprotein reductase] (R12184, EC 2.5.1.17). Catalysed by cob(I)alamin adenosyltransferase: A7C91_09195; cob(I)alamin adenosyltransferase: A7C91_04585.
Step 2: Adenosyl cobyrinate a,c diamide => Adenosyl cobyrinate hexaamide. Adenosyl cobyrinate a,c diamide + 4 L-Glutamine + 4 ATP + 4 H2O <=> Adenosyl cobyrinate hexaamide + 4 L-Glutamate + 4 Orthophosphate + 4 ADP (R05225, EC 6.3.5.10). Catalysed by adenosylcobyric acid synthase: A7C91_09555.
Step 3: Adenosyl cobyrinate hexaamide => Adenosyl cobinamide. ATP + Adenosyl cobyrinate hexaamide + (R)-1-Aminopropan-2-ol <=> ADP + Orthophosphate + Adenosyl cobinamide (R07302, EC 6.3.1.10). Catalysed by adenosylcobinamide-phosphate synthase: A7C91_09505.
Step 4: Adenosyl cobinamide => Adenosyl cobinamide phosphate. Reaction R05221 or R06558. No gene is listed for this step.
  Alternative to steps 3-4: Adenosyl cobyrinate hexaamide => Adenosyl cobinamide phosphate. Adenosyl cobyrinate hexaamide + D-1-Aminopropan-2-ol O-phosphate + ATP <=> Adenosyl cobinamide phosphate + ADP + Orthophosphate (R06529, EC 6.3.1.10). Catalysed by adenosylcobinamide-phosphate synthase: A7C91_09505.
Step 5: Adenosyl cobinamide phosphate => Adenosine-GDP-cobinamide. Reaction R05222. No gene is listed for this step.
Step 6: New starting compound: Dimethylbenzimidazole => N1-(5-Phospho-alpha-D-ribosyl)-5,6-dimethylbenzimidazole. Reaction R04148. No gene is listed for this step.
Step 7: N1-(5-Phospho-alpha-D-ribosyl)-5,6-dimethylbenzimidazole => alpha-Ribazole. Reaction R04594. No gene is listed for this step.
Step 8: Adenosine-GDP-cobinamide + alpha-Ribazole => Cobamide coenzyme. Cobamide coenzyme + GMP <=> Adenosine-GDP-cobinamide + alpha-Ribazole (R05223, EC 2.7.8.26). Catalysed by adenosylcobinamide-GDP ribazoletransferase: A7C91_09530.

## Reaction sequence 7 (genes listed for only part of it)
Step 1: L-Aspartate => Iminoaspartate. L-Aspartate + Oxygen <=> Iminoaspartate + Hydrogen peroxide (R00481, EC 1.4.3.16). Catalysed by L-aspartate oxidase: A7C91_05340.
Step 2: Iminoaspartate => Quinolinate. Quinolinate + 2 H2O + Orthophosphate <=> Iminoaspartate + Glycerone phosphate (R04292, EC 2.5.1.72). Catalysed by quinolinate synthase: A7C91_05350.
Step 3: Quinolinate => Nicotinate D-ribonucleotide. Nicotinate D-ribonucleotide + Diphosphate + CO2 <=> Quinolinate + 5-Phospho-alpha-D-ribose 1-diphosphate (R03348, EC 2.4.2.19). Catalysed by nicotinate-nucleotide pyrophosphorylase (carboxylating): A7C91_05360.
Step 4: Nicotinate D-ribonucleotide => Deamino-NAD+. Reaction R03005. No gene is listed for this step.
Step 5: Deamino-NAD+ => NAD+. ATP + Deamino-NAD+ + Ammonia <=> AMP + Diphosphate + NAD+ (R00189, EC 6.3.1.5). Catalysed by NAD+ synthase: A7C91_03240.

## Further reactions
  Hydrogenobyrinate a,c diamide => Cob(II)yrinate a,c diamide. Hydrogenobyrinate a,c diamide + Cobalt ion + ATP + H2O <=> Cob(II)yrinate a,c diamide + Orthophosphate + ADP + H+ (R05227, EC 6.6.1.2). Catalysed by cobaltochelatase CobN: A7C91_05265.
  L-Glutamate => L-Glutamyl-tRNA(Glu). tRNA(Glu) + L-Glutamate + ATP <=> L-Glutamyl-tRNA(Glu) + Diphosphate + AMP (R05578, EC 6.1.1.17). Catalysed by glutamyl-tRNA synthetase: A7C91_07430.
  3-Ketoglutaryl-[acp] methyl ester => 3-Hydroxyglutaryl-[acp] methyl ester. 3-Ketoglutaryl-[acp] methyl ester + NADPH + H+ <=> 3-Hydroxyglutaryl-[acp] methyl ester + NADP+ (R10116, EC 1.1.1.100). Catalysed by 3-oxoacyl-[acyl-carrier protein] reductase: A7C91_09635.
  3-Ketopimeloyl-[acp] methyl ester => 3-Hydroxypimeloyl-[acp] methyl ester. 3-Ketopimeloyl-[acp] methyl ester + NADPH + H+ <=> 3-Hydroxypimeloyl-[acp] methyl ester + NADP+ (R10120, EC 1.1.1.100). Catalysed by 3-oxoacyl-[acyl-carrier protein] reductase: A7C91_09635.
  Adenylyl-[sulfur-carrier protein] => Thiocarboxy-[sulfur-carrier protein]. [Enzyme]-S-sulfanylcysteine + Adenylyl-[sulfur-carrier protein] + Reduced acceptor <=> AMP + Thiocarboxy-[sulfur-carrier protein] + [Enzyme]-cysteine + Acceptor (R07461, EC 2.8.1.4). Catalysed by tRNA uracil 4-sulfurtransferase: A7C91_00625, A7C91_10450.
  4-Hydroxy-3-polyprenylbenzoate => 2-Polyprenylphenol. 2-Polyprenylphenol + CO2 <=> 4-Hydroxy-3-polyprenylbenzoate (R04985, EC 4.1.1.98). Catalysed by flavin prenyltransferase: A7C91_09335.
  D-Mannose 1-phosphate => GDP-mannose. GTP + D-Mannose 1-phosphate <=> Diphosphate + GDP-mannose (R00885, EC 2.7.7.13). Catalysed by mannose-1-phosphate guanylyltransferase: A7C91_09325.
  6-(Hydroxymethyl)-7,8-dihydropterin => Dihydropteroate. 6-(Hydroxymethyl)-7,8-dihydropterin + 4-Aminobenzoate <=> Dihydropteroate + H2O (R03066, EC 2.5.1.15). Catalysed by dihydropteroate synthase: A7C91_07950.
  6-Hydroxymethyl-7,8-dihydropterin diphosphate => Dihydropteroate. 6-Hydroxymethyl-7,8-dihydropterin diphosphate + 4-Aminobenzoate <=> Diphosphate + Dihydropteroate (R03067, EC 2.5.1.15). Catalysed by dihydropteroate synthase: A7C91_07950.
  Carbamoyl phosphate => N-Carbamoyl-L-aspartate. Carbamoyl phosphate + L-Aspartate <=> Orthophosphate + N-Carbamoyl-L-aspartate (R01397, EC 2.1.3.2). Catalysed by aspartate carbamoyltransferase catalytic subunit: A7C91_02800; aspartate carbamoyltransferase regulatory subunit: A7C91_02805.
  (S)-Dihydroorotate => Orotate. (S)-Dihydroorotate + NAD+ <=> Orotate + H+ + NADH (R01869, EC 1.3.1.14). Catalysed by dihydroorotate dehydrogenase electron transfer subunit: A7C91_03280; dihydroorotate dehydrogenase (NAD+) catalytic subunit: A7C91_01905.
  Orotate + 5-Phospho-alpha-D-ribose 1-diphosphate => Orotidine 5'-phosphate. Orotidine 5'-phosphate + Diphosphate <=> Orotate + 5-Phospho-alpha-D-ribose 1-diphosphate (R01870, EC 2.4.2.10). Catalysed by orotate phosphoribosyltransferase: A7C91_04655.
  L-Tyrosine => Tyramine. L-Tyrosine <=> Tyramine + CO2 (R00736, EC 4.1.1.25). Catalysed by tyrosine decarboxylase / aspartate 1-decarboxylase: A7C91_03515.
  L-Aspartate => beta-Alanine. L-Aspartate <=> beta-Alanine + CO2 (R00489, EC 4.1.1.11). Catalysed by tyrosine decarboxylase / aspartate 1-decarboxylase: A7C91_03515.
  Dephospho-CoA => CoA. ATP + Dephospho-CoA <=> ADP + CoA (R00130, EC 2.7.1.24). Catalysed by dephospho-CoA kinase: A7C91_05115.
  Tetrahydrofolate => 5,10-Methylenetetrahydrofolate. 5,10-Methylenetetrahydrofolate + Glycine + H2O <=> Tetrahydrofolate + L-Serine (R00945, EC 2.1.2.1). Catalysed by glycine hydroxymethyltransferase: A7C91_10280.
  D-Ribose 5-phosphate + D-Glyceraldehyde 3-phosphate + L-Glutamine => Pyridoxal phosphate. D-Ribose 5-phosphate + D-Glyceraldehyde 3-phosphate + L-Glutamine <=> Pyridoxal phosphate + L-Glutamate + 3 H2O + Orthophosphate (R10089, EC 4.3.3.6). Catalysed by pyridoxal 5'-phosphate synthase pdxS subunit: A7C91_05420; pyridoxal 5'-phosphate synthase pdxT subunit: A7C91_05425.
  7,8-Dihydroneopterin 3'-triphosphate => 6-Pyruvoyltetrahydropterin. 7,8-Dihydroneopterin 3'-triphosphate <=> 6-Pyruvoyltetrahydropterin + Triphosphate (R04286, EC 4.2.3.12). Catalysed by 6-pyruvoyltetrahydropterin/6-carboxytetrahydropterin synthase: A7C91_00195.
  4-Methyl-5-(2-phosphooxyethyl)thiazole + 4-Amino-5-hydroxymethyl-2-methylpyrimidine diphosphate => Thiamin monophosphate. 4-Amino-5-hydroxymethyl-2-methylpyrimidine diphosphate + 4-Methyl-5-(2-phosphooxyethyl)thiazole <=> Diphosphate + Thiamin monophosphate (R03223, EC 2.5.1.3). Catalysed by hydroxymethylpyrimidine kinase / phosphomethylpyrimidine kinase / thiamine-phosphate diphosphorylase: A7C91_09065.
  NAD+ => NADP+. ATP + NAD+ <=> ADP + NADP+ (R00104, EC 2.7.1.23). Catalysed by NAD+ kinase: ppnK (A7C91_03990).
  4-Amino-5-hydroxymethyl-2-methylpyrimidine => 4-Amino-2-methyl-5-(phosphooxymethyl)pyrimidine. ATP + 4-Amino-5-hydroxymethyl-2-methylpyrimidine <=> ADP + 4-Amino-2-methyl-5-(phosphooxymethyl)pyrimidine (R03471, EC 2.7.1.49). Catalysed by hydroxymethylpyrimidine kinase / phosphomethylpyrimidine kinase / thiamine-phosphate diphosphorylase: A7C91_09065.
  L-Methionine => S-Adenosyl-L-methionine. Orthophosphate + Diphosphate + S-Adenosyl-L-methionine <=> ATP + L-Methionine + H2O (R00177, EC 2.5.1.6). Catalysed by S-adenosylmethionine synthetase: A7C91_08835.
  Nicotinamide => Nicotinate. Nicotinamide + H2O <=> Nicotinate + Ammonia (R01268, EC 3.5.1.19). Catalysed by nicotinamidase/pyrazinamidase: A7C91_05990.
  Nicotinate => Nicotinate D-ribonucleotide. Nicotinate D-ribonucleotide + Diphosphate + ADP + Orthophosphate <=> Nicotinate + 5-Phospho-alpha-D-ribose 1-diphosphate + ATP + H2O + H+ (R01724, EC 6.3.4.21). Catalysed by nicotinate phosphoribosyltransferase: A7C91_02445.
  Cob(I)alamin => Cobamide coenzyme. ATP + Cob(I)alamin <=> Triphosphate + Cobamide coenzyme (R01492, EC 2.5.1.17). Catalysed by cob(I)alamin adenosyltransferase: A7C91_09195; cob(I)alamin adenosyltransferase: A7C91_04585.
  Octanoic acid => [Lipoyl-carrier protein E2]-N6-octanoyl-L-lysine. ATP + Octanoic acid + Lipoyl-carrier protein E2 <=> [Lipoyl-carrier protein E2]-N6-octanoyl-L-lysine + AMP + Diphosphate (R12429, EC 6.3.1.20). Catalysed by lipoate---protein ligase: A7C91_04445, A7C91_08560.

Name of this pathway: Biosynthesis of cofactors - Thermococcus piezophilus
KEGG pathway tpie01240
Class: Pathway map

## Modules complete in this genome
  Adenine ribonucleotide biosynthesis, IMP => ADP,ATP (M00049)
  Pyrimidine ribonucleotide biosynthesis, UMP => UDP/UTP,CDP/CTP (M00052)
  Molybdenum cofactor biosynthesis, GTP => molybdenum cofactor (M00880)
  Pyridoxal phosphate biosynthesis, R5P + glyceraldehyde-3P + glutamine => pyridoxal-P (M00916)
  Thiamine biosynthesis, archaea, AIR (+ NAD+) => TMP/TPP (M00896)
